A KEGG organism pathway
Organism: Shimwellia blattae (Prokaryotes > Bacteria > Enterobacteria > Shimwellia) (part 2 of 2)
The steps and any description are KEGG's general ones. This genome's genes are matched to them by orthology.

Reaction sequence 11:
2. Iminoaspartate => Quinolinate. Quinolinate + 2 H2O + Orthophosphate <=> Iminoaspartate + Glycerone phosphate (R04292, EC 2.5.1.72). Catalysed by quinolinate synthase: nadA (EBL_c26460).
3. Quinolinate => Nicotinate D-ribonucleotide. Nicotinate D-ribonucleotide + Diphosphate + CO2 <=> Quinolinate + 5-Phospho-alpha-D-ribose 1-diphosphate (R03348, EC 2.4.2.19). Catalysed by nicotinate-nucleotide pyrophosphorylase (carboxylating): nadC (EBL_c32490).
4. Nicotinate D-ribonucleotide => Deamino-NAD+. ATP + Nicotinate D-ribonucleotide <=> Diphosphate + Deamino-NAD+ (R03005, EC 2.7.7.18). Catalysed by nicotinate-nucleotide adenylyltransferase: nadD (EBL_c27250).
5. Deamino-NAD+ => NAD+. ATP + Deamino-NAD+ + Ammonia <=> AMP + Diphosphate + NAD+ (R00189, EC 6.3.1.5). Catalysed by NAD+ synthase: nadE (EBL_c15750).

Reaction sequence 12:
1. D-Erythrose 4-phosphate <=> 4-Phospho-D-erythronate. D-Erythrose 4-phosphate + NAD+ + H2O <=> 4-Phospho-D-erythronate + NADH + H+ (R01825, EC 1.2.1.72). Catalysed by D-erythrose 4-phosphate dehydrogenase: EBL_c05990.
2. 4-Phospho-D-erythronate <=> 2-Oxo-3-hydroxy-4-phosphobutanoate. 4-Phospho-D-erythronate + NAD+ <=> 2-Oxo-3-hydroxy-4-phosphobutanoate + NADH + H+ (R04210, EC 1.1.1.290). Catalysed by erythronate-4-phosphate dehydrogenase: pdxB (EBL_c12270).
3. 2-Oxo-3-hydroxy-4-phosphobutanoate <=> O-Phospho-4-hydroxy-L-threonine. O-Phospho-4-hydroxy-L-threonine + 2-Oxoglutarate <=> 2-Oxo-3-hydroxy-4-phosphobutanoate + L-Glutamate (R05085, EC 2.6.1.52). Catalysed by phosphoserine aminotransferase: serC (EBL_c25110).
4. O-Phospho-4-hydroxy-L-threonine => 2-Amino-3-oxo-4-phosphonooxybutyrate. O-Phospho-4-hydroxy-L-threonine + NAD+ <=> 2-Amino-3-oxo-4-phosphonooxybutyrate + NADH + H+ (R05681, EC 1.1.1.262). Catalysed by 4-hydroxythreonine-4-phosphate dehydrogenase: pdxA1 (EBL_c32990).
5. 2-Amino-3-oxo-4-phosphonooxybutyrate => 3-Amino-2-oxopropyl phosphate. 2-Amino-3-oxo-4-phosphonooxybutyrate <=> 3-Amino-2-oxopropyl phosphate + CO2 (R07406, EC 1.1.1.262). Catalysed by 4-hydroxythreonine-4-phosphate dehydrogenase: pdxA1.
6. 3-Amino-2-oxopropyl phosphate => Pyridoxine phosphate. 3-Amino-2-oxopropyl phosphate + 1-Deoxy-D-xylulose 5-phosphate <=> Pyridoxine phosphate + Orthophosphate + 2 H2O (R05838, EC 2.6.99.2). Catalysed by pyridoxine 5-phosphate synthase: pdxJ (EBL_c09990).
7. Pyridoxine phosphate => Pyridoxal phosphate. Pyridoxine phosphate + Oxygen <=> Hydrogen peroxide + Pyridoxal phosphate (R00278, EC 1.4.3.5). Catalysed by pyridoxamine 5'-phosphate oxidase: pdxH (EBL_c22770).

Reaction sequence 13:
1. L-Glutamine => Carbamoyl phosphate. 2 ATP + L-Glutamine + HCO3- + H2O <=> 2 ADP + Orthophosphate + L-Glutamate + Carbamoyl phosphate (R00575, EC 6.3.5.5). Catalysed by carbamoyl-phosphate synthase large subunit: carB (EBL_c33210); carbamoyl-phosphate synthase small subunit: carA (EBL_c33220).
2. Carbamoyl phosphate => N-Carbamoyl-L-aspartate. Carbamoyl phosphate + L-Aspartate <=> Orthophosphate + N-Carbamoyl-L-aspartate (R01397, EC 2.1.3.2). Catalysed by aspartate carbamoyltransferase catalytic subunit: pyrB (EBL_c35050); aspartate carbamoyltransferase regulatory subunit: pyrI (EBL_c35060).
3. N-Carbamoyl-L-aspartate => (S)-Dihydroorotate. (S)-Dihydroorotate + H2O <=> N-Carbamoyl-L-aspartate (R01993, EC 3.5.2.3). Catalysed by dihydroorotase: pyrC (EBL_c24290), EBL_c35170.
4. (S)-Dihydroorotate => Orotate. (S)-Dihydroorotate + Quinone <=> Orotate + Hydroquinone (R01868, EC 1.3.5.2). Catalysed by dihydroorotate dehydrogenase: pyrD (EBL_c24880).
5. Orotate + 5-Phospho-alpha-D-ribose 1-diphosphate => Orotidine 5'-phosphate. Orotidine 5'-phosphate + Diphosphate <=> Orotate + 5-Phospho-alpha-D-ribose 1-diphosphate (R01870, EC 2.4.2.10). Catalysed by orotate phosphoribosyltransferase: pyrE (EBL_c39150).
6. Orotidine 5'-phosphate => UMP. Orotidine 5'-phosphate <=> UMP + CO2 (R00965, EC 4.1.1.23). Catalysed by orotidine-5'-phosphate decarboxylase: EBL_c16290.

Reaction sequence 14:
1. UMP <=> UDP. ATP + UMP <=> ADP + UDP (R00158, EC 2.7.4.22). Catalysed by uridylate kinase: pyrH (EBL_c31940).
2. UDP <=> UTP. ATP + UDP <=> ADP + UTP (R00156, EC 2.7.4.6). Catalysed by nucleoside-diphosphate kinase: ndk (EBL_c10380).
3. UTP => CTP. ATP + UTP + Ammonia <=> ADP + Orthophosphate + CTP (R00571, EC 6.3.4.2). Catalysed by CTP synthase: pyrG (EBL_c08450). Alternatively: ATP + UTP + L-Glutamine + H2O <=> ADP + Orthophosphate + CTP + L-Glutamate (R00573, EC 6.3.4.2). Catalysed by CTP synthase: pyrG.
4. CTP <=> CDP. ATP + CDP <=> ADP + CTP (R00570, EC 2.7.4.6). Catalysed by nucleoside-diphosphate kinase: ndk.

Reaction sequence 15:
1. L-Valine <=> 3-Methyl-2-oxobutanoic acid. L-Valine + 2-Oxoglutarate <=> 3-Methyl-2-oxobutanoic acid + L-Glutamate (R01214, EC 2.6.1.42). Catalysed by branched-chain amino acid aminotransferase: ilvE (EBL_c38120).
2. 3-Methyl-2-oxobutanoic acid => 2-Dehydropantoate. 5,10-Methylenetetrahydrofolate + 3-Methyl-2-oxobutanoic acid + H2O <=> Tetrahydrofolate + 2-Dehydropantoate (R01226, EC 2.1.2.11). Catalysed by 3-methyl-2-oxobutanoate hydroxymethyltransferase: panB (EBL_c32210).
3. 2-Dehydropantoate => (R)-Pantoate. (R)-Pantoate + NADP+ <=> 2-Dehydropantoate + NADPH + H+ (R02472, EC 1.1.1.169). Catalysed by 2-dehydropantoate 2-reductase: apbA (EBL_c28980).
4. New starting compound: L-Aspartate => beta-Alanine. L-Aspartate <=> beta-Alanine + CO2 (R00489, EC 4.1.1.11). Catalysed by aspartate 1-decarboxylase: panD (EBL_c32230).
5. (R)-Pantoate + beta-Alanine => Pantothenate. ATP + (R)-Pantoate + beta-Alanine <=> AMP + Diphosphate + Pantothenate (R02473, EC 6.3.2.1). Catalysed by pantoate--beta-alanine ligase: panC (EBL_c32220).

Reaction sequence 16:
1. Pantothenate => D-4'-Phosphopantothenate. ATP + Pantothenate <=> ADP + D-4'-Phosphopantothenate (R03018, EC 2.7.1.33). Catalysed by type I pantothenate kinase: coaA (EBL_c37350).
2. D-4'-Phosphopantothenate => (R)-4'-Phosphopantothenoyl-L-cysteine. CTP + D-4'-Phosphopantothenate + L-Cysteine <=> CMP + Diphosphate + (R)-4'-Phosphopantothenoyl-L-cysteine (R04231, EC 6.3.2.5). Catalysed by phosphopantothenoylcysteine decarboxylase / phosphopantothenate---cysteine ligase: dfp (EBL_c39120).
3. (R)-4'-Phosphopantothenoyl-L-cysteine => Pantetheine 4'-phosphate. (R)-4'-Phosphopantothenoyl-L-cysteine <=> Pantetheine 4'-phosphate + CO2 (R03269, EC 4.1.1.36). Catalysed by phosphopantothenoylcysteine decarboxylase / phosphopantothenate---cysteine ligase: dfp.
4. Pantetheine 4'-phosphate => Dephospho-CoA. ATP + Pantetheine 4'-phosphate <=> Diphosphate + Dephospho-CoA (R03035, EC 2.7.7.3). Catalysed by pantetheine-phosphate adenylyltransferase: kdtB (EBL_c39070).
5. Dephospho-CoA => CoA. ATP + Dephospho-CoA <=> ADP + CoA (R00130, EC 2.7.1.24). Catalysed by dephospho-CoA kinase: coaE (EBL_c32540).

Reaction sequence 17:
1. Pimeloyl-[acyl-carrier protein] => 8-Amino-7-oxononanoate. Pimeloyl-[acyl-carrier protein] + L-Alanine <=> 8-Amino-7-oxononanoate + Acyl-carrier protein + CO2 (R10124, EC 2.3.1.47). Catalysed by 8-amino-7-oxononanoate synthase: bioF (EBL_c26200), EBL_c39890.
2. New starting compound: Pimeloyl-CoA => 8-Amino-7-oxononanoate. Pimeloyl-CoA + L-Alanine <=> 8-Amino-7-oxononanoate + CoA + CO2 (R03210, EC 2.3.1.47). Catalysed by 8-amino-7-oxononanoate synthase: bioF, EBL_c39890.
3. 8-Amino-7-oxononanoate => 7,8-Diaminononanoate. S-Adenosyl-L-methionine + 8-Amino-7-oxononanoate <=> S-Adenosyl-4-methylthio-2-oxobutanoate + 7,8-Diaminononanoate (R03231, EC 2.6.1.62). Catalysed by adenosylmethionine---8-amino-7-oxononanoate aminotransferase: bioA (EBL_c26220).
4. 7,8-Diaminononanoate => Dethiobiotin. ATP + 7,8-Diaminononanoate + CO2 <=> ADP + Orthophosphate + Dethiobiotin (R03182, EC 6.3.3.3). Catalysed by dethiobiotin synthetase: bioD2 (EBL_c22200), bioD (EBL_c26180).
5. Dethiobiotin => Biotin. Dethiobiotin + Sulfur donor + 2 S-Adenosyl-L-methionine + 2 e- + 2 H+ <=> Biotin + 2 L-Methionine + 2 5'-Deoxyadenosine (R01078, EC 2.8.1.6). Catalysed by biotin synthase: bioB (EBL_c26210).

Reaction sequence 18:
1. GTP => (8S)-3',8-Cyclo-7,8-dihydroguanosine 5'-triphosphate. GTP + S-Adenosyl-L-methionine + Reduced acceptor <=> (8S)-3',8-Cyclo-7,8-dihydroguanosine 5'-triphosphate + 5'-Deoxyadenosine + L-Methionine + Acceptor (R09394, EC 4.1.99.22). Catalysed by GTP 3',8-cyclase: moaA (EBL_c26140).
2. (8S)-3',8-Cyclo-7,8-dihydroguanosine 5'-triphosphate => Precursor Z. (8S)-3',8-Cyclo-7,8-dihydroguanosine 5'-triphosphate + H2O <=> Precursor Z + Diphosphate (R11372, EC 4.6.1.17). Catalysed by cyclic pyranopterin monophosphate synthase: moaC (EBL_c26130).
3. Precursor Z => Molybdopterin. Precursor Z + 2 Thiocarboxy-[sulfur-carrier protein] <=> Molybdopterin + 2 Sulfur-carrier protein (R09395, EC 2.8.1.12). Catalysed by molybdopterin synthase catalytic subunit: moaE (EBL_c26110).
4. Molybdopterin => Adenylated molybdopterin. ATP + Molybdopterin <=> Diphosphate + Adenylated molybdopterin (R09726, EC 2.7.7.75). Catalysed by molybdopterin adenylyltransferase: mog (EBL_c33400).
5. Adenylated molybdopterin => Molybdoenzyme molybdenum cofactor. Adenylated molybdopterin + Molybdate <=> Molybdoenzyme molybdenum cofactor + AMP + H2O (R09735, EC 2.10.1.1). Catalysed by molybdopterin molybdotransferase: moeA (EBL_c25790).

Reaction sequence 19:
1. IMP => N6-(1,2-Dicarboxyethyl)-AMP. GTP + IMP + L-Aspartate <=> GDP + Orthophosphate + N6-(1,2-Dicarboxyethyl)-AMP (R01135, EC 6.3.4.4). Catalysed by adenylosuccinate synthase: EBL_c35700.
2. N6-(1,2-Dicarboxyethyl)-AMP => AMP. N6-(1,2-Dicarboxyethyl)-AMP <=> Fumarate + AMP (R01083, EC 4.3.2.2). Catalysed by adenylosuccinate lyase: purB (EBL_c23730).
3. AMP => ADP. ATP + AMP <=> 2 ADP (R00127, EC 2.7.4.3). Catalysed by adenylate kinase: adk (EBL_c28500).
4. ADP => ATP. ATP + NDP <=> ADP + Nucleoside triphosphate (R00331, EC 2.7.4.6). Catalysed by nucleoside-diphosphate kinase: ndk.

Reaction sequence 20:
1. Octanoyl-[acp] => [Lipoyl-carrier protein E2]-N6-octanoyl-L-lysine. Octanoyl-[acp] + Lipoyl-carrier protein E2 <=> [Lipoyl-carrier protein E2]-N6-octanoyl-L-lysine + Acyl-carrier protein (R12427, EC 2.3.1.181). Catalysed by lipoyl(octanoyl) transferase: lipB (EBL_c27350).
2. [Lipoyl-carrier protein E2]-N6-octanoyl-L-lysine => Enzyme N6-(dihydrolipoyl)lysine. [Lipoyl-carrier protein E2]-N6-octanoyl-L-lysine + [Fe-S] cluster scaffold protein carrying a [4Fe-4S]2+ cluster + 2 S-Adenosyl-L-methionine + 2 Reduced [2Fe-2S] ferredoxin + 8 H+ <=> Enzyme N6-(dihydrolipoyl)lysine + [Fe-S] cluster scaffold protein + 2 Hydrogen sulfide + 4 Fe2+ + 2 L-Methionine + 2 5'-Deoxyadenosine + 2 Oxidized [2Fe-2S] ferredoxin (R12423, EC 2.8.1.8). Catalysed by lipoyl synthase: lipA (EBL_c27360).
3. From the substrate of step 1: Octanoyl-[acp] => [Glycine cleavage system H]-N6-octanoyl-L-lysine. Octanoyl-[acp] + Glycine cleavage system H <=> [Glycine cleavage system H]-N6-octanoyl-L-lysine + Acyl-carrier protein (R12428, EC 2.3.1.181). Catalysed by lipoyl(octanoyl) transferase: lipB.
4. [Glycine cleavage system H]-N6-octanoyl-L-lysine => Dihydrolipoylprotein. [Glycine cleavage system H]-N6-octanoyl-L-lysine + [Fe-S] cluster scaffold protein carrying a [4Fe-4S]2+ cluster + 2 S-Adenosyl-L-methionine + 2 Reduced [2Fe-2S] ferredoxin + 8 H+ <=> Dihydrolipoylprotein + [Fe-S] cluster scaffold protein + 2 Hydrogen sulfide + 4 Fe2+ + 2 L-Methionine + 2 5'-Deoxyadenosine + 2 Oxidized [2Fe-2S] ferredoxin (R12424, EC 2.8.1.8). Catalysed by lipoyl synthase: lipA.

Reaction sequence 21:
1. L-Glutamate => gamma-L-Glutamyl-L-cysteine. ATP + L-Glutamate + L-Cysteine <=> ADP + Orthophosphate + gamma-L-Glutamyl-L-cysteine (R00894, EC 6.3.2.2). Catalysed by glutamate---cysteine ligase: gshA (EBL_c09030).
2. gamma-L-Glutamyl-L-cysteine => Glutathione. ATP + gamma-L-Glutamyl-L-cysteine + Glycine <=> ADP + Orthophosphate + Glutathione (R00497, EC 6.3.2.3). Catalysed by glutathione synthase: gshB (EBL_c05720).

Reaction sequence 22:
1. Uroporphyrinogen III => Precorrin 2. Reaction R03194 (cysG, hemX), as in step 6 of reaction sequence 9.
2. Precorrin 2 => Sirohydrochlorin. Reaction R03947 (cysG), as in step 7 of reaction sequence 9.
3. Sirohydrochlorin => Cobalt-sirohydrochlorin. Sirohydrochlorin + Cobalt ion <=> Cobalt-sirohydrochlorin + 2 H+ (R05807, EC 4.99.1.3). Catalysed by sirohydrochlorin cobaltochelatase: cbiK (EBL_c14860).
4. Cobalt-sirohydrochlorin => Cobalt-factor III. Cobalt-sirohydrochlorin + S-Adenosyl-L-methionine <=> Cobalt-factor III + S-Adenosyl-L-homocysteine (R05808, EC 2.1.1.151). Catalysed by precorrin-2/cobalt-factor-2 C20-methyltransferase: cbiL (EBL_c14870).
5. Cobalt-factor III => Cobalt-precorrin 4. S-Adenosyl-L-methionine + Cobalt-factor III + Reduced acceptor <=> S-Adenosyl-L-homocysteine + Cobalt-precorrin 4 + Acceptor (R11580, EC 2.1.1.272). Catalysed by precorrin-3B C17-methyltransferase / cobalt-factor III methyltransferase: cbiH (EBL_c14840).
6. Cobalt-precorrin 4 => Cobalt-precorrin 5A. Cobalt-precorrin 4 + S-Adenosyl-L-methionine <=> Cobalt-precorrin 5A + S-Adenosyl-L-homocysteine (R05810, EC 2.1.1.271). Catalysed by precorrin-4/cobalt-precorrin-4 C11-methyltransferase: cbiF (EBL_c14820).
7. Cobalt-precorrin 5A => Cobalt-precorrin 5B. Cobalt-precorrin 5A + H2O <=> Cobalt-precorrin 5B + Acetaldehyde (R07772, EC 3.7.1.12). Catalysed by cobalt-precorrin 5A hydrolase: cbiG (EBL_c14830).
8. Cobalt-precorrin 5B => Cobalt-precorrin 6. Cobalt-precorrin 5B + S-Adenosyl-L-methionine <=> Cobalt-precorrin 6 + S-Adenosyl-L-homocysteine (R07773, EC 2.1.1.195). Catalysed by cobalt-precorrin-5B (C1)-methyltransferase: cbiD (EBL_c14790).
9. Cobalt-precorrin 6 => Cobalt-dihydro-precorrin 6. Cobalt-precorrin 6 + NADH + H+ <=> Cobalt-dihydro-precorrin 6 + NAD+ (R05812, EC 1.3.1.106). Catalysed by precorrin-6A/cobalt-precorrin-6A reductase: cbiJ (EBL_c14850).
10. Cobalt-dihydro-precorrin 6 => Cobalt-precorrin 7. Cobalt-dihydro-precorrin 6 + S-Adenosyl-L-methionine <=> Cobalt-precorrin 7 + S-Adenosyl-L-homocysteine + CO2 (R07774, EC 2.1.1.196). Catalysed by cobalt-precorrin-6B (C15)-methyltransferase: cbiT (EBL_c14810).
11. Cobalt-precorrin 7 => Cobalt-precorrin 8. Cobalt-precorrin 7 + S-Adenosyl-L-methionine <=> Cobalt-precorrin 8 + S-Adenosyl-L-homocysteine (R07775, EC 2.1.1.289). Catalysed by cobalt-precorrin-7 (C5)-methyltransferase: cbiE (EBL_c14800).
12. Cobalt-precorrin 8 <=> Cobyrinate (R05814, EC 5.4.99.60). Catalysed by precorrin-8X/cobalt-precorrin-8 methylmutase: cbiC (EBL_c14780).
13. Cobyrinate => Cob(II)yrinate a,c diamide. Cobyrinate + 2 L-Glutamine + 2 ATP + 2 H2O <=> Cob(II)yrinate a,c diamide + 2 L-Glutamate + 2 ADP + 2 Orthophosphate (R05815, EC 6.3.5.11). Catalysed by cobyrinic acid a,c-diamide synthase: cbiA (EBL_c14760).

Reaction sequence 23 (genes listed for only part of it):
1. Uroporphyrinogen III => Precorrin 2. Reaction R03194 (cysG, hemX), as in step 6 of reaction sequence 9.
2. Precorrin 2 => Precorrin 3A. S-Adenosyl-L-methionine + Precorrin 2 <=> S-Adenosyl-L-homocysteine + Precorrin 3A + H+ (R03948, EC 2.1.1.130). Catalysed by precorrin-2/cobalt-factor-2 C20-methyltransferase: cbiL.
3. Precorrin 3A => Precorrin 3B. Reaction R05217. No gene is listed for this step.
4. Precorrin 3B => Precorrin 4. S-Adenosyl-L-methionine + Precorrin 3B <=> S-Adenosyl-L-homocysteine + Precorrin 4 (R05180, EC 2.1.1.131). Catalysed by precorrin-3B C17-methyltransferase / cobalt-factor III methyltransferase: cbiH.
5. Precorrin 4 => Precorrin 5. S-Adenosyl-L-methionine + Precorrin 4 <=> S-Adenosyl-L-homocysteine + Precorrin 5 (R05181, EC 2.1.1.133). Catalysed by precorrin-4/cobalt-precorrin-4 C11-methyltransferase: cbiF.
6. Precorrin 5 => Precorrin 6X. Reaction R05219. No gene is listed for this step.
7. Precorrin 6X => Precorrin 6Y. Precorrin 6Y + NADP+ <=> Precorrin 6X + NADPH + H+ (R05150, EC 1.3.1.54). Catalysed by precorrin-6A/cobalt-precorrin-6A reductase: cbiJ.
8. Precorrin 6Y => Precorrin 8X. Reaction R05149. No gene is listed for this step.
9. Precorrin 8X <=> Hydrogenobyrinate (R05177, EC 5.4.99.61). Catalysed by precorrin-8X/cobalt-precorrin-8 methylmutase: cbiC.
10. Hydrogenobyrinate => Hydrogenobyrinate a,c diamide. Hydrogenobyrinate + 2 L-Glutamine + 2 ATP + 2 H2O <=> Hydrogenobyrinate a,c diamide + 2 Orthophosphate + 2 L-Glutamate + 2 ADP (R05224, EC 6.3.5.9). Catalysed by cobyrinic acid a,c-diamide synthase: cbiA.
11. Hydrogenobyrinate a,c diamide => Cob(II)yrinate a,c diamide. Reaction R05227. No gene is listed for this step.

Reaction sequence 24 (genes listed for only part of it):
1. Tetrahydrofolate => 5,10-Methylenetetrahydrofolate. 5,10-Methylenetetrahydrofolate + Glycine + H2O <=> Tetrahydrofolate + L-Serine (R00945, EC 2.1.2.1). Catalysed by glycine hydroxymethyltransferase: glyA (EBL_c10170).
2. 5,10-Methylenetetrahydrofolate <=> 5,10-Methenyltetrahydrofolate. 5,10-Methylenetetrahydrofolate + NADP+ <=> 5,10-Methenyltetrahydrofolate + NADPH (R01220, EC 1.5.1.5). Catalysed by methylenetetrahydrofolate dehydrogenase (NADP+) / methenyltetrahydrofolate cyclohydrolase: folD (EBL_c28090).
3. 5,10-Methenyltetrahydrofolate <=> 10-Formyltetrahydrofolate. 5,10-Methenyltetrahydrofolate + H2O <=> 10-Formyltetrahydrofolate + H+ (R01655, EC 3.5.4.9). Catalysed by methylenetetrahydrofolate dehydrogenase (NADP+) / methenyltetrahydrofolate cyclohydrolase: folD.
4. 10-Formyltetrahydrofolate => Tetrahydrofolate. Reaction R00943. No gene is listed for this step.

Further reactions:
- Coproporphyrin III => Fe-coproporphyrin III. Fe-coproporphyrin III + 2 H+ <=> Coproporphyrin III + Fe2+ (R11329, EC 4.99.1.9). Catalysed by protoporphyrin/coproporphyrin ferrochelatase: hemH.
- D-Fructose 6-phosphate => D-Mannose 6-phosphate. D-Mannose 6-phosphate <=> D-Fructose 6-phosphate (R00772, EC 5.3.1.8). Catalysed by mannose-6-phosphate isomerase: manA (EBL_c22470).
- D-Glucose 1-phosphate => UDP-glucose. UTP + D-Glucose 1-phosphate <=> Diphosphate + UDP-glucose (R00289, EC 2.7.7.9). Catalysed by UTP--glucose-1-phosphate uridylyltransferase: galF (EBL_c14460), galU (EBL_c18950).
- UDP-glucose => UDP-glucuronate. UDP-glucose + H2O + 2 NAD+ <=> UDP-glucuronate + 2 NADH + 2 H+ (R00286, EC 1.1.1.22). Catalysed by UDPglucose 6-dehydrogenase: EBL_c18960.
- Thiamin monophosphate => Thiamine. Thiamin monophosphate + H2O <=> Thiamine + Orthophosphate (R02135, EC 3.1.3.1). Catalysed by alkaline phosphatase: phoA.
- 8-Amino-7-(carboxyamino)nonanoate => Dethiobiotin. 8-Amino-7-(carboxyamino)nonanoate + ATP <=> Dethiobiotin + ADP + Orthophosphate (R12934, EC 6.3.3.3). Catalysed by dethiobiotin synthetase: bioD2, bioD.
- Chorismate => 4-Amino-4-deoxychorismate. Chorismate + L-Glutamine <=> 4-Amino-4-deoxychorismate + L-Glutamate (R01716, EC 2.6.1.85). Catalysed by para-aminobenzoate synthetase component II: pabA (EBL_c02570); para-aminobenzoate synthetase component I: EBL_c17700.
- 4-Amino-4-deoxychorismate => 4-Aminobenzoate. 4-Amino-4-deoxychorismate <=> 4-Aminobenzoate + Pyruvate (R05553, EC 4.1.3.38). Catalysed by 4-amino-4-deoxychorismate lyase: pabC (EBL_c24040).
- Phylloquinone => Phylloquinol. Phylloquinone + NADH + H+ <=> Phylloquinol + NAD+ (R03816, EC 1.6.5.2). Catalysed by NAD(P)H dehydrogenase (quinone): EBL_c38750; NAD(P)H dehydrogenase (quinone): wrbA (EBL_c24550); NAD(P)H dehydrogenase (quinone): ytfG (EBL_c34830).
- Heme => Heme O. Heme + H2O + trans,trans-Farnesyl diphosphate <=> Heme O + Diphosphate (R07411, EC 2.5.1.141). Catalysed by heme o synthase: cyoE (EBL_c28950).
- GTP => 7,8-Dihydroneopterin 3'-triphosphate. GTP + H2O <=> 7,8-Dihydroneopterin 3'-triphosphate + Formate (R00424, EC 3.5.4.16). Catalysed by GTP cyclohydrolase IA: folE.
- 7,8-Dihydroneopterin 3'-triphosphate => 6-Pyruvoyltetrahydropterin. 7,8-Dihydroneopterin 3'-triphosphate <=> 6-Pyruvoyltetrahydropterin + Triphosphate (R04286, EC 4.2.3.12). Catalysed by 6-pyruvoyltetrahydropterin/6-carboxytetrahydropterin synthase: queD (EBL_c08570).
- 4-Methyl-5-(2-phosphooxyethyl)thiazole + 4-Amino-5-hydroxymethyl-2-methylpyrimidine diphosphate => Thiamin monophosphate. 4-Amino-5-hydroxymethyl-2-methylpyrimidine diphosphate + 4-Methyl-5-(2-phosphooxyethyl)thiazole <=> Diphosphate + Thiamin monophosphate (R03223, EC 2.5.1.3). Catalysed by thiamine-phosphate pyrophosphorylase: thiE.
- Menaquinone => Menaquinol. Menaquinone + H+ + NADH <=> Menaquinol + NAD+ (R02964, EC 1.6.5.2). Catalysed by NAD(P)H dehydrogenase (quinone): EBL_c38750; NAD(P)H dehydrogenase (quinone): wrbA; NAD(P)H dehydrogenase (quinone): ytfG.
- NAD+ => NADP+. ATP + NAD+ <=> ADP + NADP+ (R00104, EC 2.7.1.23). Catalysed by NAD+ kinase: ppnK (EBL_c09480).
- Dihydrofolate <=> Folate. Dihydrofolate + NAD+ <=> Folate + NADH + H+ (R02235, EC 1.5.1.3). Catalysed by dihydrofolate reductase: folA.
- Folate => Tetrahydrofolate. Tetrahydrofolate + 2 NAD+ <=> Folate + 2 NADH + 2 H+ (R00937, EC 1.5.1.3). Catalysed by dihydrofolate reductase: folA.
- Tetrahydrofolate <=> THF-L-glutamate. ATP + Tetrahydrofolate + L-Glutamate <=> ADP + Orthophosphate + THF-L-glutamate (R00942, EC 6.3.2.17). Catalysed by dihydrofolate synthase / folylpolyglutamate synthase: folC.
- Folate => Tetrahydrofolate. Tetrahydrofolate + 2 NADP+ <=> Folate + 2 NADPH + 2 H+ (R00940, EC 1.5.1.3). Catalysed by dihydrofolate reductase: folA.
- Dihydrofolate <=> Folate. Dihydrofolate + NADP+ <=> Folate + NADPH + H+ (R02236, EC 1.5.1.3). Catalysed by dihydrofolate reductase: folA.
- Thiamine => 5-(2-Hydroxyethyl)-4-methylthiazole + 4-Amino-5-hydroxymethyl-2-methylpyrimidine. Thiamine + H2O <=> 4-Amino-5-hydroxymethyl-2-methylpyrimidine + 5-(2-Hydroxyethyl)-4-methylthiazole + H+ (R02133, EC 3.5.99.2). Catalysed by thiaminase (transcriptional activator TenA): EBL_c17320.
- 4-Amino-5-hydroxymethyl-2-methylpyrimidine => 4-Amino-2-methyl-5-(phosphooxymethyl)pyrimidine. ATP + 4-Amino-5-hydroxymethyl-2-methylpyrimidine <=> ADP + 4-Amino-2-methyl-5-(phosphooxymethyl)pyrimidine (R03471, EC 2.7.1.49). Catalysed by hydroxymethylpyrimidine/phosphomethylpyrimidine kinase: thiD.
- 5-(2-Hydroxyethyl)-4-methylthiazole => 4-Methyl-5-(2-phosphooxyethyl)thiazole. ATP + 5-(2-Hydroxyethyl)-4-methylthiazole <=> ADP + 4-Methyl-5-(2-phosphooxyethyl)thiazole (R04448, EC 2.7.1.50). Catalysed by hydroxyethylthiazole kinase: thiM (EBL_c14280).
- Enzyme N6-(dihydrolipoyl)lysine <=> Enzyme N6-(lipoyl)lysine. Enzyme N6-(dihydrolipoyl)lysine + NAD+ <=> Enzyme N6-(lipoyl)lysine + NADH + H+ (R07618, EC 1.8.1.4). Catalysed by dihydrolipoyl dehydrogenase: lpdA (EBL_c32390).
- Pyridoxal <=> Pyridoxal phosphate. ATP + Pyridoxal <=> ADP + Pyridoxal phosphate (R00174, EC 2.7.1.35). Catalysed by pyridoxine kinase: pdxY (EBL_c22750).
- L-Methionine => S-Adenosyl-L-methionine. Orthophosphate + Diphosphate + S-Adenosyl-L-methionine <=> ATP + L-Methionine + H2O (R00177, EC 2.5.1.6). Catalysed by S-adenosylmethionine synthetase: metK (EBL_c05780).
- Nicotinamide => Nicotinate. Nicotinamide + H2O <=> Nicotinate + Ammonia (R01268, EC 3.5.1.19). Catalysed by nicotinamidase/pyrazinamidase: pncA (EBL_c23510).
- Nicotinate => Nicotinate D-ribonucleotide. Nicotinate D-ribonucleotide + Diphosphate + ADP + Orthophosphate <=> Nicotinate + 5-Phospho-alpha-D-ribose 1-diphosphate + ATP + H2O + H+ (R01724, EC 6.3.4.21). Catalysed by nicotinate phosphoribosyltransferase: pncB (EBL_c24900).
- Cob(I)alamin => Cobamide coenzyme. ATP + Cob(I)alamin <=> Triphosphate + Cobamide coenzyme (R01492, EC 2.5.1.17). Catalysed by cob(I)alamin adenosyltransferase: EBL_c30220; cob(I)alamin adenosyltransferase: btuR.
- Pyridoxine <=> Pyridoxine phosphate. ATP + Pyridoxine <=> ADP + Pyridoxine phosphate (R01909, EC 2.7.1.35). Catalysed by pyridoxine kinase: pdxY.
- L-Cysteine => [Enzyme]-S-sulfanylcysteine. [Enzyme]-cysteine + L-Cysteine <=> [Enzyme]-S-sulfanylcysteine + L-Alanine (R07460, EC 2.8.1.7). Catalysed by cysteine desulfurase: iscS (EBL_c10280).
- Octanoic acid => [Lipoyl-carrier protein E2]-N6-octanoyl-L-lysine. ATP + Octanoic acid + Lipoyl-carrier protein E2 <=> [Lipoyl-carrier protein E2]-N6-octanoyl-L-lysine + AMP + Diphosphate (R12429, EC 6.3.1.20). Catalysed by lipoate---protein ligase: lplA (EBL_c33630).
- 7,8-Dihydrobiopterin => Tetrahydrobiopterin. Tetrahydrobiopterin + NADP+ <=> 7,8-Dihydrobiopterin + NADPH + H+ (R11765, EC 1.5.1.3). Catalysed by dihydrofolate reductase: folA.
- THF-polyglutamate <=> THF-polyglutamate. ATP + THF-polyglutamate(n) + L-Glutamate <=> ADP + Orthophosphate + THF-polyglutamate(n+1) (R04241, EC 6.3.2.17). Catalysed by dihydrofolate synthase / folylpolyglutamate synthase: folC.

Other genes on the map:
- yhbT (EBL_c04320): sterol-binding protein [K24843]

This pathway is Biosynthesis of cofactors - Shimwellia blattae.
KEGG pathway ebt01240

Modules complete in this genome:
- Riboflavin biosynthesis, plants and bacteria, GTP => riboflavin/FMN/FAD (M00125)
- Tetrahydrofolate biosynthesis, GTP => THF (M00126)
- Thiamine biosynthesis, prokaryotes, AIR (+ DXP/tyrosine) => TMP/TPP (M00127)
- Adenine ribonucleotide biosynthesis, IMP => ADP,ATP (M00049)
- De novo pyrimidine biosynthesis, glutamine (+ PRPP) => UMP (M00051)
- Pyrimidine ribonucleotide biosynthesis, UMP => UDP/UTP,CDP/CTP (M00052)
- NAD biosynthesis, aspartate => quinolinate => NAD (M00115)
- Menaquinone biosynthesis, chorismate (+ polyprenyl-PP) => menaquinol (M00116)
- Ubiquinone biosynthesis, prokaryotes, chorismate (+ polyprenyl-PP) => ubiquinol (M00117)
- Glutathione biosynthesis, glutamate => glutathione (M00118)
- Pantothenate biosynthesis, valine/L-aspartate => pantothenate (M00119)
- Coenzyme A biosynthesis, pantothenate => CoA (M00120)
- Heme biosynthesis, plants and bacteria, glutamate => heme (M00121)
- Cobalamin biosynthesis, cobyrinate a,c-diamide => cobalamin (M00122)
- Biotin biosynthesis, pimeloyl-ACP/CoA => biotin (M00123)
- Pyridoxal phosphate biosynthesis, erythrose-4P => pyridoxal-P (M00124)
- Pimeloyl-ACP biosynthesis, BioC-BioH pathway, malonyl-ACP => pimeloyl-ACP (M00572)
- Siroheme biosynthesis, glutamyl-tRNA => siroheme (M00846)
- Lipoic acid biosynthesis, plants and bacteria, octanoyl-ACP => dihydrolipoyl-E2/H (M00881)
- Molybdenum cofactor biosynthesis, GTP => molybdenum cofactor (M00880)
- Ubiquinone biosynthesis, O2-independent, prokaryotes, chorismate (+ polyprenyl-PP) => ubiquinol (M00989)
